One subsystem of 1249652.3 (emmamglass/Bacterial_Pathogens_GENRE_Database), a genome-scale metabolic model of Ehrlichia chaffeensis str. Jax: 10 reactions and 9 genes.
The model file names no subsystems; reactions are grouped by the subsystem or pathway that their identifiers have in BiGG, VMH, KEGG or MetaCyc, so a group may be only a fragment of its pathway.
Gene identifiers with a prefix, such as pab:PAB0555, appear to be sequence matches in KEGG and can belong to other species.

reaction | equation | compartment | EC | gene rule | PMID
CAAX protease | S-Farnesyl protein + H2O <=> Peptide + Protein C-terminal S-farnesyl-L-cysteine | cytosol | 3.4.22.-, 3.4.24.84 | pab:PAB0555 | -
(E)-4-hydroxy-3-methylbut-2-en-1-yl-diphosphate:oxidized ferredoxin | 2-C-methyl-D-erythritol2-4-cyclodiphosphate + 2 H+ + 2 Reducedferredoxin <=> H2O + 1-Hydroxy-2-methyl-2-butenyl 4-diphosphate + 2 Oxidizedferredoxin | cytosol | 1.17.7.1 | echj:ECHJAX_0566 | -
(E)-4-hydroxy-3-methylbut-2-en-1-yl diphosphate reductase | 1-Hydroxy-2-methyl-2-butenyl 4-diphosphate + NADH + H+ => H2O + NAD + DMAPP | cytosol | 1.17.1.2 | sth:STH1670 or ech:ECH_0502 | -
(2E,6E)-farnesyl diphosphate synthetase | DMAPP + Isopentenyldiphosphate => PPi + H+ + Geranyldiphosphate | cytosol | 2.5.1.1 | ech:ECH_0455 | -
(2E,6E)-farnesyl diphosphate synthase | Isopentenyldiphosphate + Geranyldiphosphate => Farnesyldiphosphate + PPi + H+ | cytosol | 2.5.1.10 | ech:ECH_0455 | -
(2E,6E)-Farnesyl-Diphosphate:Isopentenyl-Diphosphate Farnesyltranstransferase (Adding 5 Isopentenyl Units) | 5 Isopentenyldiphosphate + Farnesyldiphosphate => Farnesylfarnesylgeraniol + 5 PPi + 5 H+ | cytosol | 2.5.1.90 | ech:ECH_0088 | -
(E)-4-hydroxy-3-methylbut-2-en-1-yl diphosphate reductase | NADPH + H+ + 1-Hydroxy-2-methyl-2-butenyl 4-diphosphate => H2O + NADP + Isopentenyldiphosphate | cytosol | 1.17.1.2 | sth:STH1670 or ech:ECH_0502 | -
Cdp-Me Kinase | ATP + 4--cytidine5-diphospho-2-C-methyl-D-erythritol <=> 2-phospho-4--cytidine5-diphospho-2-C-methyl-D-erythritol + ADP + H+ | cytosol | 2.7.1.148 | ech:ECH_0757 | -
1-Deoxy-D-xylulose-5-phosphate isomeroreductase | NADP + 2-C-methyl-D-erythritol4-phosphate <=> NADPH + H+ + 1-deoxy-D-xylulose5-phosphate | cytosol | 1.1.1.267 | echa:ECHHL_0489 | -
2-C-methyl-D-erythritol 2,4-cyclodiphosphate synthase | CMP + 2-C-methyl-D-erythritol2-4-cyclodiphosphate => 2-phospho-4--cytidine5-diphospho-2-C-methyl-D-erythritol | cytosol | 4.6.1.12 | ech:ECH_0156 | -

Subsystem: Terpenoid backbone biosynthesis